One subsystem of Path2Models BMID000000142352, a genome-scale metabolic model of Pseudomonas sp. UW4: 3 reactions and 4 genes.
The model assigns no subsystems; reactions are grouped by the KEGG pathway of their KEGG reaction, so a group may be only a fragment of its pathway. Arrows are two-way because the pipeline did not curate directions.

reaction | equation | compartment | EC | gene rule | PMID
D-Ribulose-5-phosphate 3-epimerase | D-xylulose 5-phosphate(2-) <-> D-ribulose 5-phosphate(2-) | intracellular | 5.1.3.1 | PputUW4_04923 | -
UTP:alpha-D-glucose-1-phosphate uridylyltransferase | H(+) + diphosphate(3-) + UDP-D-glucose(2-) <-> H(+) + UTP (3-) + alpha-D-glucose 1-phosphate(2-) | intracellular | 2.7.7.9 | PputUW4_02411 | -
UDP-glucose:NAD+ 6-oxidoreductase | H2O + UDP-D-glucose(2-) + 2 NAD(+) <-> 3 H(+) + 2 NADH(2-) + UDP-alpha-D-glucuronate(3-) | intracellular | 1.1.1.22 | PputUW4_01987 or PputUW4_02777 | -

Genes: PputUW4_04923, PputUW4_02411, PputUW4_01987, PputUW4_02777

Subsystem: Pentose and glucuronate interconversions